Path2Models BMID000000142179: Ethylbenzene degradation
Organism: Propionibacterium acidipropionici (strain ATCC 4875 / DSM 20272 / JCM 6432 / NBRC 12425 / NCIMB 8070)
1 reaction and 1 gene.
The model assigns no subsystems; reactions are grouped by the KEGG pathway of their KEGG reaction, so a group may be only a fragment of its pathway. Arrows are two-way because the pipeline did not curate directions.

- H(+) + NADH(2-) + ethylbenzene + dioxygen ⇌ cis-1,2-dihydro-3-ethylcatechol + NAD(+) in the intracellular. R05440 (EC 1.14.12.-), encoded by PACID_22490.